mut-chem (babakml/FBA_perturbation): genome-scale metabolic model of an organism or community that the file does not name
File mut-chem.xml in the GitHub repository babakml/FBA_perturbation.

The model has 709 reactions, 644 metabolites and 667 genes. Metabolites by compartment: cytosol 517, extracellular space 107, cell 19, compartment g 1.
The model file names no subsystems; reactions are grouped by the subsystem or pathway that their identifiers have in BiGG, VMH, KEGG or MetaCyc, so a group may be only a fragment of its pathway.

Subsystems (reactions, genes):
- Reactions with no subsystem: 255, 179
- Transport: 96, 177
- Nucleotide Salvage Pathway: 48, 29
- Cofactor and Prosthetic Group Biosynthesis: 34, 34
- Alternate Carbon Metabolism: 26, 31
- Transport, extracellular: 23, 16
- Purine and Pyrimidine Biosynthesis: 19, 21
- tRNA charging: 18, 23
- Cell Envelope Biosynthesis: 18, 23
- Glycolysis / Gluconeogenesis: 14, 25
- Threonine and Lysine Metabolism: 12, 11
- Folate Metabolism: 9, 8
- Arginine and proline metabolism: 8, 8
- Tyrosine, Tryptophan, and Phenylalanine Metabolism: 7, 6
- Glycerophospholipid metabolism: 7, 5
- Transport, Vacuolar: 7, 6
- Pyruvate metabolism: 7, 13
- Exchange and demand reactions: 7, 0
- Pentose phosphate pathway: 7, 5
- Methionine Metabolism: 6, 7
- Valine, leucine, and isoleucine metabolism: 6, 6
- Alanine and Aspartate Metabolism: 3, 4
- Sterol Biosynthesis: 3, 4
- Amino Acid Metabolism: 3, 1
- Nucleotide Metabolism: 3, 5
- Purine metabolism: 3, 2
- ATP-driven transport: 3, 4
- Nucleotide interconversion: 3, 2
- Purine synthesis: 3, 5
- Glycine and Serine Metabolism: 2, 6
- Methionine and cysteine metabolism: 2, 2
- Glycerolipid metabolism: 2, 4
- Glutamate metabolism: 2, 2
- Vitamins and Cofactor Biosynthesis: 2, 2
- Thiamine metabolism: 2, 3
- Nucleotides and nucleic acids: 2, 3
- Amino acids and related molecules: 2, 1
- Butanoate metabolism: 2, 2
- Anaplerotic Reactions: 2, 2
- Cysteine Metabolism: 2, 3
- Histidine metabolism: 1, 2
- Glyoxylate Metabolism: 1, 1
- Tetrahydramethanopterin Biosynthesis: 1, 1
- ROS Detoxification: 1, 1
- Folate biosynthesis: 1, 1
- Nicotinate and nicotinamide metabolism: 1, 1
- Membrane Lipid Metabolism: 1, 4
- Cholesterol metabolism: 1, 0
- TCA cycle: 1, 1
- NAD Metabolism: 1, 1
- PEP-dependent transporter: 1, 6
- Nitrogen metabolism: 1, 3
- Oxidative Phosphorylation: 1, 3
- Starch and sucrose metabolism: 1, 1
- Biomass and maintenance functions: 1, 0
- Peptidoglycan Metabolism: 1, 2
- Galactose metabolism: 1, 1
- COA SYNTHESIS: 1, 1
- Phenylalanine metabolism: 1, 0
- Pyrimidine metabolism: 1, 1
- Transport, Inner Membrane: 1, 14
- Teichoic acid biosynthesis: 1, 1
- Glutathione metabolism: 1, 1
- Membrane bioenergetics: 1, 4
- Citric Acid Cycle: 1, 3
- Transport, Peroxisomal: 1, 0
- Respiration: 1, 2
- Central Metabolism: 1, 0
- Carbohydrate Metabolism: 1, 1

Biomass reaction biomass equation LPL specific: 0.01378 WTA_EFA + 1e-05 PreZ + 0.0002 Coenzyme A + 0.1462 PG_EFA + 0.1294 CPS_EFA + 0.00243 PROT_LPL_v6_0 + 27.2 ATP + 0.000625 pg_LPL + 0.00013 LTA_EFA + 1e-05 Biotin + 0.0002 Undecaprenyl diphosphate + 0.0002 Nicotinamide adenine dinucleotide + 0.000617 DNA_LPL + 0.002784 RNA_LPL + 1e-05 Thiamine diphosphate + 27.2 H2O + 1e-05 5,6,7,8-Tetrahydrofolate + 1.8e-05 clpn_LPL + 1e-06 Pyridoxal 5'-phosphate + 0.000164 alapg_LPL => 27.2 ADP + 27.2 Phosphate + 27.2 H+

Biomass reaction protein synthesis_LPL belonging to biomass version 6.0: 0.011 L-Cysteinyl-tRNA(Cys) + 0.06 L-Aspartyl-tRNA(Asp) + 0.04 L-Prolyl-tRNA(Pro) + 0.006 L-Tryptophanyl-tRNA(Trp) + 0.306 ATP + 0.056 L-Seryl-tRNA(Ser) + 2 GTP + 0.064 L-Threonyl-tRNA(Thr) + 2.306 H2O + 0.043 L-Isoleucyl-tRNA(Ile) + 0.083 L-Glutaminyl-tRNA(Gln) + 0.125 L-Alanyl-tRNA(Ala) + 0.034 L-Phenylalanyl-tRNA(Phe) + 0.023 L-Glutamyl-tRNA(Glu) + 0.04 L-Arginyl-tRNA(Arg) + 0.06 L-Valyl-tRNA(Val) + 0.078 L-Leucyl-tRNA(Leu) + 0.022 L-Methionyl-tRNA (Met) + 0.028 L-Tyrosyl-tRNA(Tyr) + 0.017 L-Histidyl-tRNA(His) + 0.084 Glycyl-tRNA(Gly) + 0.06 L-Asparaginyl-tRNA(Asn) + 0.066 L-Lysine-tRNA (Lys) => 0.011 TRNA(Cys) + 0.04 TRNA(Arg) + 0.04 TRNA(Pro) + 0.006 TRNA(Trp) + 0.066 TRNA(Lys) + 0.064 TRNA(Thr) + 0.017 TRNA(His) + 0.06 TRNA Asn C10H17O10PR2 + 0.034 TRNA(Phe) + 2.306 H+ + 0.125 TRNA(Ala) + 2 GDP + 0.06 TRNA(Val) + 0.306 ADP + 0.001 PROT_LPL_v6_0 + 0.028 TRNA(Tyr) + 0.106 TRNA (Glu) + 0.022 TRNA(Met) + 2.306 Phosphate + 0.084 TRNA(Gly) + 0.056 TRNA(Ser) + 0.06 TRNA(Asp) + 0.078 TRNA(Leu) + 0.043 TRNA(Ile)